shewanella_lactate_anaerobic_pyruvate (Paras119/omics_integration): Terpenoid backbone biosynthesis
Organism: Shewanella oneidensis MR-1
9 reactions.
The model file names no subsystems; reactions are grouped by the subsystem or pathway that their identifiers have in BiGG, VMH, KEGG or MetaCyc, so a group may be only a fragment of its pathway.

reaction | equation | compartment | EC | gene rule | PMID
(R)-Mevalonate:NAD+ oxidoreductase (CoA-acetylating) | HMG-CoA + 2 NADH + 2 H+ => 2 NAD + CoA + Mevalonic acid | cytosol | 1.1.1.88 | - | -
ATP:(R)-mevalonate 5-phosphotransferase | ATP + Mevalonic acid => ADP + 5-phosphomevalonate + H+ | cytosol | 2.7.1.36 | - | -
ATP:(R)-5-phosphomevalonate phosphotransferase | ATP + 5-phosphomevalonate + H+ => 5-diphosphomevalonate + ADP | cytosol | 2.7.4.2 | - | -
ATP:(R)-5-diphosphomevalonate carboxy-lyase (adding ATP; isopentenyl-diphosphate-forming) | ATP + 5-diphosphomevalonate => ADP + Isopentenyldiphosphate + Phosphate + CO2 | cytosol | 4.1.1.33 | - | -
Undecaprenyl diphosphate synthase | Farnesyldiphosphate + 8 Isopentenyldiphosphate => 8 PPi + 8 H+ + Bactoprenyl diphosphate | cytosol | 2.5.1.31 | - | -
Dimethylallyl-diphosphate:isopentenyl-diphosphate | DMAPP + Isopentenyldiphosphate => PPi + Geranyldiphosphate + H+ | cytosol | 2.5.1.1 | - | -
Geranyl-diphosphate:isopentenyl-diphosphate geranyltrans-transferase | Isopentenyldiphosphate + Geranyldiphosphate => Farnesyldiphosphate + H+ + PPi | cytosol | 2.5.1.10 | - | -
(2E,6E)-farnesyl-diphosphate:isopentenyl-diphosphate farnesyltranstransferase (adding 4 isopentenyl units) | Farnesyldiphosphate + 4 Isopentenyldiphosphate => all-trans-Heptaprenyl diphosphate + 4 PPi + 4 H+ | cytosol | 2.5.1.30 | - | -
Isopentenyl-diphosphate delta3-delta2-isomerase | Isopentenyldiphosphate => DMAPP | cytosol | 5.3.3.2 | - | -